One subsystem of Achromobacter xylosoxidans GCA_001566985.1 (cristalzucsd/Achromobacter_xylosoxidans), a genome-scale metabolic model of Achromobacter xylosoxidans: 233 reactions and 147 genes (part 2 of 2).
The model file names no subsystems; reactions are grouped by the subsystem or pathway that their identifiers have in BiGG, VMH, KEGG or MetaCyc, so a group may be only a fragment of its pathway.

- ATP [cytoplasm] + H2O [cytoplasm] + 1,2-dioctadecanoyl-sn-glycerol 3-phosphate [cytoplasm] => H+ [cytoplasm] + ADP [cytoplasm] + Phosphate [cytoplasm] + 1,2-dioctadecanoyl-sn-glycerol 3-phosphate [periplasm]. Phosphatidate transport via ABC system (n-C18:0, periplasm), encoded by G_KXJ67623__46__1.
- ATP [cytoplasm] + Phosphatidylethanolamine (didodecanoyl, n-C12:0) [cytoplasm] + H2O [cytoplasm] => H+ [cytoplasm] + Phosphatidylethanolamine (didodecanoyl, n-C12:0) [periplasm] + ADP [cytoplasm] + Phosphate [cytoplasm]. Phosphatidylethanolamine transport via ABC system (n-C12:0, periplasm), encoded by G_KXJ67623__46__1.
- ATP [cytoplasm] + H2O [cytoplasm] + Phosphatidylethanolamine (dioctadecanoyl, n-C18:0) [cytoplasm] => H+ [cytoplasm] + ADP [cytoplasm] + Phosphate [cytoplasm] + Phosphatidylethanolamine (dioctadecanoyl, n-C18:0) [periplasm]. Phosphatidylethanolamine transport via ABC system (n-C18:0, periplasm), encoded by G_KXJ67623__46__1.
- ATP [cytoplasm] + Phosphatidylethanolamine (dioctadec-11-enoyl, n-C18:1) [cytoplasm] + H2O [cytoplasm] => H+ [cytoplasm] + ADP [cytoplasm] + Phosphate [cytoplasm] + Phosphatidylethanolamine (dioctadec-11-enoyl, n-C18:1) [periplasm]. Phosphatidylethanolamine transport via ABC system (n-C18:1, periplasm), encoded by G_KXJ67623__46__1.
- Fused thiol:disulfide interchange protein (reduced) [cytoplasm] + Periplasmic disulfide isomerase/thiol-disulphide oxidase (oxidized) [periplasm] => Fused thiol:disulfide interchange protein (oxidized) [cytoplasm] + Periplasmic disulfide isomerase/thiol-disulphide oxidase (reduced) [periplasm]. Thiol:disulfide reductase (DsbG), encoded by G_KXJ67166__46__1.
- H+ [periplasm] + 5-Dehydro-D-gluconate [periplasm] <=> H+ [cytoplasm] + 5-Dehydro-D-gluconate [cytoplasm]. 5-Dehydro-D-gluconate transport via proton symport, reversible (periplasm), encoded by G_KXJ65369__46__1.
- Sodium [periplasm] + L-Alanine [periplasm] => L-Alanine [cytoplasm] + Sodium [cytoplasm]. L-alanine transport in via sodium symport (periplasm), no gene assigned.
- Sodium [periplasm] + Propionate (n-C3:0) [periplasm] => Propionate (n-C3:0) [cytoplasm] + Sodium [cytoplasm]. Na+/Propionate symporter (periplasm), encoded by G_KXJ64615__46__1.
- 2 H+ [periplasm] + D-Malate [periplasm] => 2 H+ [cytoplasm] + D-Malate [cytoplasm]. D-Malate transport via proton symport (2 H) (periplasm), encoded by G_KXJ63177__46__1.
- H+ [periplasm] + Fructoselysine [periplasm] => H+ [cytoplasm] + Fructoselysine [cytoplasm]. Fructoselysine transport via proton symport (periplasm), encoded by G_KXJ64117__46__1.
- H+ [periplasm] + Psicoselysine [periplasm] => H+ [cytoplasm] + Psicoselysine [cytoplasm]. Psicoselysine transport via proton symport (periplasm), encoded by G_KXJ64117__46__1.
- Methanol [periplasm] <=> Methanol [cytoplasm]. Methanol reversible transport via diffusion (periplasm), spontaneous (no gene).
- Ethanol [periplasm] <=> Ethanol [cytoplasm]. Ethanol reversible transport via diffusion (periplasm), spontaneous (no gene).
- Dimethyl sulfoxide [periplasm] <=> Dimethyl sulfoxide [cytoplasm]. Dimethyl sulfoxide transport via diffusion (periplasm), spontaneous (no gene).
- Pyridoxal [periplasm] => Pyridoxal [cytoplasm]. Pyridoxal import, no gene assigned.
- Sodium [periplasm] + 2,3-Dioxo-L-gulonate [periplasm] => 2,3-Dioxo-L-gulonate [cytoplasm] + Sodium [cytoplasm]. Na+/ 2,3-Dioxo-L-gulonate symport (periplasm), encoded by G_KXJ62957__46__1 and G_KXJ62958__46__1.
- H+ [periplasm] + Spermidine [cytoplasm] => H+ [cytoplasm] + Spermidine [periplasm]. Spermidine transport out via proton antiport (periplasm), encoded by G_KXJ64950__46__1.
- Quinate [periplasm] <=> Quinate [cytoplasm]. Quinate transport (periplasm), no gene assigned.
- L Cystine [cytoplasm] => L Cystine [periplasm]. Cystine efflux transport, encoded by G_KXJ65243__46__1.
- H+ [periplasm] + 4-Hydroxybenzoate [cytoplasm] => H+ [cytoplasm] + 4-Hydroxybenzoate [periplasm]. 4-hydroxybenzoate transport out via antiporter, encoded by G_KXJ63573__46__1.
- H+ [periplasm] + L-Isoleucine [periplasm] => H+ [cytoplasm] + L-Isoleucine [cytoplasm]. L-isoleucine reversible transport via proton symport (periplasm), no gene assigned.
- H+ [periplasm] + 1-O-methyl-Beta-D-glucuronate [periplasm] => 1-O-methyl-Beta-D-glucuronate [cytoplasm] + H+ [cytoplasm]. 1-O-methyl-Beta-D-glucuronate transport via proton symport (periplasm), no gene assigned.
- Cu+ [cytoplasm] => Cu+ [periplasm]. Copper transport out via permease (no H+), encoded by G_KXJ64387__46__1 or G_KXJ63331__46__1 or G_KXJ65376__46__1 or G_KXJ63331__46__1 or G_KXJ66774__46__1.
- H+ [periplasm] + Urate [periplasm] => H+ [cytoplasm] + Urate [cytoplasm]. Uric acid transporter, encoded by G_KXJ63273__46__1 or G_KXJ63863__46__1.
- L-Valine [periplasm] + H+ [periplasm] => H+ [cytoplasm] + L-Valine [cytoplasm]. L-valine reversible transport via proton symport (periplasm), no gene assigned.
- (S)-Propane-1,2-diol [periplasm] <=> (S)-Propane-1,2-diol [cytoplasm]. (S)-Propane-1,2-diol facilitated transport (periplasm), no gene assigned.
- Fumarate [periplasm] + 3 H+ [periplasm] => 3 H+ [cytoplasm] + Fumarate [cytoplasm]. Fumarate transport via proton symport (3 H) (periplasm), no gene assigned.
- 2-tetradec-7-enoyl-sn-glycerol 3-phosphate [periplasm] => 2-tetradec-7-enoyl-sn-glycerol 3-phosphate [cytoplasm]. 2-Acyl-sn-glycero-3-phosphatidate (n-C14:1) transporter via facilitated diffusion (periplasm), encoded by G_KXJ65110__46__1.
- 2-octadecanoyl-sn-glycerol 3-phosphate [periplasm] => 2-octadecanoyl-sn-glycerol 3-phosphate [cytoplasm]. 2-Acyl-sn-glycero-3-phosphatidate (n-C18:0) transporter via facilitated diffusion (periplasm), encoded by G_KXJ65110__46__1.
- 2-hexadecanoyl-sn-glycerol 3-phosphate [periplasm] => 2-hexadecanoyl-sn-glycerol 3-phosphate [cytoplasm]. 2-Acyl-sn-glycero-3-phosphatidate (n-C16:0) transporter via facilitated diffusion (periplasm), encoded by G_KXJ65110__46__1.
- 2-tetradecanoyl-sn-glycerol 3-phosphate [periplasm] => 2-tetradecanoyl-sn-glycerol 3-phosphate [cytoplasm]. 2-Acyl-sn-glycero-3-phosphatidate (n-C14:0) transporter via facilitated diffusion (periplasm), encoded by G_KXJ65110__46__1.
- 2-Acyl-sn-glycero-3-phosphoethanolamine (n-C18:1) [periplasm] => 2-Acyl-sn-glycero-3-phosphoethanolamine (n-C18:1) [cytoplasm]. 2-Acyl-sn-glycero-3-phosphoethanolamine (n-C18:1) transporter via facilitated diffusion (periplasm), encoded by G_KXJ65110__46__1.
- 2-Acyl-sn-glycero-3-phosphoglycerol (n-C12:0) [periplasm] => 2-Acyl-sn-glycero-3-phosphoglycerol (n-C12:0) [cytoplasm]. 2-Acyl-sn-glycero-3-phosphoglycerol (n-C12:0) transporter via facilitated diffusion (periplasm), encoded by G_KXJ65110__46__1.
- 2-octadec-11-enoyl-sn-glycerol 3-phosphate [periplasm] => 2-octadec-11-enoyl-sn-glycerol 3-phosphate [cytoplasm]. 2-Acyl-sn-glycero-3-phosphatidate (n-C18:1) transporter via facilitated diffusion (periplasm), encoded by G_KXJ65110__46__1.
- 2-hexadec-9-enoyl-sn-glycerol 3-phosphate [periplasm] => 2-hexadec-9-enoyl-sn-glycerol 3-phosphate [cytoplasm]. 2-Acyl-sn-glycero-3-phosphatidate (n-C16:1) transporter via facilitated diffusion (periplasm), encoded by G_KXJ65110__46__1.
- 2-Acyl-sn-glycero-3-phosphoethanolamine (n-C16:1) [periplasm] => 2-Acyl-sn-glycero-3-phosphoethanolamine (n-C16:1) [cytoplasm]. 2-Acyl-sn-glycero-3-phosphoethanolamine (n-C16:1) transporter via facilitated diffusion (periplasm), encoded by G_KXJ65110__46__1.
- 2-Acyl-sn-glycero-3-phosphoethanolamine (n-C14:1) [periplasm] => 2-Acyl-sn-glycero-3-phosphoethanolamine (n-C14:1) [cytoplasm]. 2-Acyl-sn-glycero-3-phosphoethanolamine (n-C14:1) transporter via facilitated diffusion (periplasm), encoded by G_KXJ65110__46__1.
- 2-Acyl-sn-glycero-3-phosphoethanolamine (n-C18:0) [periplasm] => 2-Acyl-sn-glycero-3-phosphoethanolamine (n-C18:0) [cytoplasm]. 2-Acyl-sn-glycero-3-phosphoethanolamine (n-C18:0) transporter via facilitated diffusion (periplasm), encoded by G_KXJ65110__46__1.
- 2-Acyl-sn-glycero-3-phosphoethanolamine (n-C16:0) [periplasm] => 2-Acyl-sn-glycero-3-phosphoethanolamine (n-C16:0) [cytoplasm]. 2-Acyl-sn-glycero-3-phosphoethanolamine (n-C16:0) transporter via facilitated diffusion (periplasm), encoded by G_KXJ65110__46__1.
- 2-Acyl-sn-glycero-3-phosphoethanolamine (n-C14:0) [periplasm] => 2-Acyl-sn-glycero-3-phosphoethanolamine (n-C14:0) [cytoplasm]. 2-Acyl-sn-glycero-3-phosphoethanolamine (n-C14:0) transporter via facilitated diffusion (periplasm), encoded by G_KXJ65110__46__1.
- 2-Acyl-sn-glycero-3-phosphoglycerol (n-C16:0) [periplasm] => 2-Acyl-sn-glycero-3-phosphoglycerol (n-C16:0) [cytoplasm]. 2-Acyl-sn-glycero-3-phosphoglycerol (n-C16:0) transporter via facilitated diffusion (periplasm), encoded by G_KXJ65110__46__1.
- 2-Acyl-sn-glycero-3-phosphoglycerol (n-C14:0) [periplasm] => 2-Acyl-sn-glycero-3-phosphoglycerol (n-C14:0) [cytoplasm]. 2-Acyl-sn-glycero-3-phosphoglycerol (n-C14:0) transporter via facilitated diffusion (periplasm), encoded by G_KXJ65110__46__1.
- 2-Acyl-sn-glycero-3-phosphoglycerol (n-C18:1) [periplasm] => 2-Acyl-sn-glycero-3-phosphoglycerol (n-C18:1) [cytoplasm]. 2-Acyl-sn-glycero-3-phosphoglycerol (n-C18:1) transporter via facilitated diffusion (periplasm), encoded by G_KXJ65110__46__1.
- 2-Acyl-sn-glycero-3-phosphoglycerol (n-C16:1) [periplasm] => 2-Acyl-sn-glycero-3-phosphoglycerol (n-C16:1) [cytoplasm]. 2-Acyl-sn-glycero-3-phosphoglycerol (n-C16:1) transporter via facilitated diffusion (periplasm), encoded by G_KXJ65110__46__1.
- 2-Acyl-sn-glycero-3-phosphoglycerol (n-C14:1) [periplasm] => 2-Acyl-sn-glycero-3-phosphoglycerol (n-C14:1) [cytoplasm]. 2-Acyl-sn-glycero-3-phosphoglycerol (n-C14:1) transporter via facilitated diffusion (periplasm), encoded by G_KXJ65110__46__1.
- 2-Acyl-sn-glycero-3-phosphoglycerol (n-C18:0) [periplasm] => 2-Acyl-sn-glycero-3-phosphoglycerol (n-C18:0) [cytoplasm]. 2-Acyl-sn-glycero-3-phosphoglycerol (n-C18:0) transporter via facilitated diffusion (periplasm), encoded by G_KXJ65110__46__1.
- 2-dodecanoyl-sn-glycerol 3-phosphate [periplasm] => 2-dodecanoyl-sn-glycerol 3-phosphate [cytoplasm]. 2-Acyl-sn-glycero-3-phosphatidate (n-C12:0) transporter via facilitated diffusion (periplasm), encoded by G_KXJ65110__46__1.
- 2-Acyl-sn-glycero-3-phosphoethanolamine (n-C12:0) [periplasm] => 2-Acyl-sn-glycero-3-phosphoethanolamine (n-C12:0) [cytoplasm]. 2-Acyl-sn-glycero-3-phosphoethanolamine (n-C12:0) transporter via facilitated diffusion (periplasm), encoded by G_KXJ65110__46__1.
- H+ [periplasm] + Manganese [periplasm] => H+ [cytoplasm] + Manganese [cytoplasm]. Manganese (Mn+2) transport in via proton symport (periplasm), encoded by G_KXJ64628__46__1.
- Phenylpropanoate [periplasm] + H+ [periplasm] <=> H+ [cytoplasm] + Phenylpropanoate [cytoplasm]. 3-phenylpropionate transport via proton symport, reversible (periplasm), encoded by G_KXJ63750__46__1.
- H+ [periplasm] + Inosine [periplasm] => H+ [cytoplasm] + Inosine [cytoplasm]. Inosine transport in via proton symport (periplasm), encoded by G_KXJ66487__46__1 and G_KXJ66490__46__1.
- H+ [periplasm] + Xanthosine [periplasm] <=> H+ [cytoplasm] + Xanthosine [cytoplasm]. Xanthosine transport via proton symport (periplasm), encoded by G_KXJ66488__46__1.
- H+ [periplasm] + L-Galactonate [periplasm] => H+ [cytoplasm] + L-Galactonate [cytoplasm]. L-galactonate transport via proton symport (periplasm), encoded by G_KXJ65822__46__1.
- H+ [periplasm] + D-Galactonate [periplasm] => H+ [cytoplasm] + D-Galactonate [cytoplasm]. D-galactonate transport via proton symport (periplasm), encoded by G_KXJ65822__46__1.
- H+ [periplasm] + D-Glucarate [periplasm] <=> H+ [cytoplasm] + D-Glucarate [cytoplasm]. D-glucarate transport via proton symport, reversible (periplasm), encoded by G_KXJ65822__46__1.
- H+ [periplasm] + (R)-Glycerate [periplasm] <=> H+ [cytoplasm] + (R)-Glycerate [cytoplasm]. D-glycerate transport via proton symport, reversible (periplasm), encoded by G_KXJ65822__46__1 or G_KXJ65822__46__1.
- H+ [periplasm] + D-Galactarate [periplasm] <=> H+ [cytoplasm] + D-Galactarate [cytoplasm]. D-galactarte transport via proton symport, reversible (periplasm), encoded by G_KXJ65822__46__1.
- ATP [cytoplasm] + H2O [cytoplasm] + Thiamin [periplasm] => H+ [cytoplasm] + ADP [cytoplasm] + Phosphate [cytoplasm] + Thiamin [cytoplasm]. Thiamine transport via ABC system (periplasm), encoded by G_KXJ66478__46__1.
- H+ [periplasm] + L-Xylulose [periplasm] => H+ [cytoplasm] + L-Xylulose [cytoplasm]. L-xylulose transport in via proton symport (periplasm), encoded by G_KXJ65774__46__1 and G_KXJ62957__46__1 and G_KXJ62958__46__1.
- Fused thiol:disulfide interchange protein (reduced) [cytoplasm] + Protein disulfide isomerase II (oxidized) [periplasm] => Fused thiol:disulfide interchange protein (oxidized) [cytoplasm] + Protein disulfide isomerase II (reduced) [periplasm]. Thiol:disulfide reductase (DsbC), encoded by G_KXJ65568__46__1.
- Phosphoenolpyruvate [cytoplasm] + L-Ascorbate [periplasm] => L-ascorbate-6-phosphate [cytoplasm] + Pyruvate [cytoplasm]. L-ascorbate transport via PEP:Pyr PTS (periplasm), encoded by G_KXJ63192__46__1.
- Phosphoenolpyruvate [cytoplasm] + D-Fructose [periplasm] => D-Fructose 1-phosphate [cytoplasm] + Pyruvate [cytoplasm]. D-fructose transport via PEP:Pyr PTS (periplasm), encoded by G_KXJ63192__46__1 and G_KXJ62940__46__1.
- Phosphoenolpyruvate [cytoplasm] + 2(alpha-D-Mannosyl)-D-glycerate [periplasm] => 2(alpha-D-Mannosyl-6-phosphate)-D-glycerate [cytoplasm] + Pyruvate [cytoplasm]. 2-O-alpha-mannosyl-D-glycerate transport via PEP:Pyr PTS (periplasm), encoded by G_KXJ67022__46__1 and G_KXJ63192__46__1.
- Phosphoenolpyruvate [cytoplasm] + D-Mannitol [periplasm] => D-Mannitol 1-phosphate [cytoplasm] + Pyruvate [cytoplasm]. Mannitol transport via PEP:Pyr PTS (periplasm), encoded by G_KXJ63192__46__1.
- Phosphoenolpyruvate [cytoplasm] + D-Glucose [periplasm] => D-Glucose 6-phosphate [cytoplasm] + Pyruvate [cytoplasm]. D-glucose transport via PEP:Pyr PTS (periplasm), encoded by G_KXJ63192__46__1.
- Phosphoenolpyruvate [cytoplasm] + N-Acetylmuramate [periplasm] => N-acetylmuramate 6-phosphate [cytoplasm] + Pyruvate [cytoplasm]. N-acetylmuramate transport via PEP:Pyr PTS (periplasm), encoded by G_KXJ63192__46__1.
- D-Mannose [periplasm] + Phosphoenolpyruvate [cytoplasm] => D-Mannose 6-phosphate [cytoplasm] + Pyruvate [cytoplasm]. D-mannose transport via PEP:Pyr PTS (periplasm), encoded by G_KXJ63192__46__1.
- Maltose [periplasm] + Phosphoenolpyruvate [cytoplasm] => Maltose 6'-phosphate [cytoplasm] + Pyruvate [cytoplasm]. Maltose transport via PEP:Pyr PTS (periplasm), encoded by G_KXJ63192__46__1.
- Phosphoenolpyruvate [cytoplasm] + D-Fructose [periplasm] => D-Fructose 6-phosphate [cytoplasm] + Pyruvate [cytoplasm]. Fructose transport via PEP:Pyr PTS (f6p generating) (periplasm), encoded by G_KXJ63192__46__1.
- Phosphoenolpyruvate [cytoplasm] + D-Glucosamine [periplasm] => D-Glucosamine 6-phosphate [cytoplasm] + Pyruvate [cytoplasm]. D-glucosamine transport via PEP:Pyr PTS (periplasm), encoded by G_KXJ63192__46__1.
- Phosphoenolpyruvate [cytoplasm] + 2 Deoxy D glucose [periplasm] => 2 Deoxy D glucose 6 phosphate [cytoplasm] + Pyruvate [cytoplasm]. 2-Deoxy-D-glucose transport via PEP:Pyr PTS (periplasm), encoded by G_KXJ63192__46__1.
- Phosphoenolpyruvate [cytoplasm] + Arbutin [periplasm] => Arbutin 6-phosphate [cytoplasm] + Pyruvate [cytoplasm]. Arbutin transport via PEP:Pyr PTS (periplasm), encoded by G_KXJ63192__46__1.
- 1,4-alpha-D-glucan [periplasm] + ATP [cytoplasm] + H2O [cytoplasm] => H+ [cytoplasm] + ADP [cytoplasm] + Phosphate [cytoplasm] + 1,4-alpha-D-glucan [cytoplasm]. 1,4-alpha-D-glucan transport via ABC system (periplasm), encoded by G_KXJ64009__46__1 and G_KXJ64007__46__1.
- ATP [cytoplasm] + H2O [cytoplasm] + Glycerol 3-phosphate [periplasm] => H+ [cytoplasm] + Glycerol 3-phosphate [cytoplasm] + ADP [cytoplasm] + Phosphate [cytoplasm]. Sn-Glycerol 3-phosphate transport via ABC system (periplasm) (EC 3.6.3.20), encoded by G_KXJ64006__46__1 and G_KXJ64009__46__1 and G_KXJ64008__46__1 and G_KXJ64007__46__1.
- ATP [cytoplasm] + H2O [cytoplasm] + Glycerophosphoglycerol [periplasm] => Glycerophosphoglycerol [cytoplasm] + H+ [cytoplasm] + ADP [cytoplasm] + Phosphate [cytoplasm]. Sn-glycerol-3-phosphoglycerol transport via ABC system (periplasm), encoded by G_KXJ64006__46__1 and G_KXJ64009__46__1 and G_KXJ64008__46__1 and G_KXJ64007__46__1.
- ATP [cytoplasm] + H2O [cytoplasm] + Sn-Glycero-3-phospho-1-inositol [periplasm] => H+ [cytoplasm] + ADP [cytoplasm] + Phosphate [cytoplasm] + Sn-Glycero-3-phospho-1-inositol [cytoplasm]. Sn-glycerol-3-phosphoethanolamine transport via ABC system (periplasm), encoded by G_KXJ64006__46__1 and G_KXJ64009__46__1 and G_KXJ64008__46__1 and G_KXJ64007__46__1.
- ATP [cytoplasm] + H2O [cytoplasm] + Glycerophosphoserine [periplasm] => Glycerophosphoserine [cytoplasm] + H+ [cytoplasm] + ADP [cytoplasm] + Phosphate [cytoplasm]. Sn-glycerol-3-phosphoserine transport via ABC system (periplasm), encoded by G_KXJ64006__46__1 and G_KXJ64009__46__1 and G_KXJ64008__46__1 and G_KXJ64007__46__1.
- ATP [cytoplasm] + Glycerol 2-phosphate [periplasm] + H2O [cytoplasm] => H+ [cytoplasm] + ADP [cytoplasm] + Phosphate [cytoplasm] + Glycerol 2-phosphate [cytoplasm]. Sn-Glycerol 2-phosphate transport via ABC system (periplasm), encoded by G_KXJ64006__46__1 and G_KXJ64009__46__1 and G_KXJ64008__46__1 and G_KXJ64007__46__1.
- Fluoride [cytoplasm] => Fluoride [periplasm]. F- efflux transport, encoded by G_KXJ62972__46__1.
- H+ [cytoplasm] + Indole [cytoplasm] => H+ [periplasm] + Indole [periplasm]. Indole transport via proton symport, irreversible (periplasm), encoded by G_KXJ64425__46__1 and G_KXJ64424__46__1 and G_KXJ65295__46__1.
- H+ [periplasm] + D-Alanine [periplasm] => H+ [cytoplasm] + D-Alanine [cytoplasm]. D-alanine transport in via proton symport (periplasm), encoded by G_KXJ62679__46__1.
- H+ [periplasm] + Beta-Alanine [periplasm] => Beta-Alanine [cytoplasm] + H+ [cytoplasm]. Beta-alanine transport in via proton symport (periplasm), encoded by G_KXJ62679__46__1.
- H+ [periplasm] + L-Alanine [periplasm] => H+ [cytoplasm] + L-Alanine [cytoplasm]. L-alanine transport in via proton symport (periplasm), encoded by G_KXJ62679__46__1.
- H+ [periplasm] + D-Serine [periplasm] => H+ [cytoplasm] + D-Serine [cytoplasm]. D-serine transport in via proton symport (periplasm), encoded by G_KXJ62679__46__1.
- H+ [periplasm] + L-Asparagine [periplasm] <=> H+ [cytoplasm] + L-Asparagine [cytoplasm]. L-asparagine reversible transport via proton symport (periplasm), encoded by G_KXJ62679__46__1.
- D-Alanyl-D-alanine [periplasm] + ATP [cytoplasm] + H2O [cytoplasm] => H+ [cytoplasm] + ADP [cytoplasm] + Phosphate [cytoplasm] + D-Alanyl-D-alanine [cytoplasm]. D-alanyl-D-alanine (DalaDala) transport via ABC system (periplasm), no gene assigned.
- ATP [cytoplasm] + L-Threonine [periplasm] + H2O [cytoplasm] => L-Threonine [cytoplasm] + H+ [cytoplasm] + ADP [cytoplasm] + Phosphate [cytoplasm]. L-threonine transport via ABC system (periplasm), encoded by (G_KXJ64000__46__1 or G_KXJ64000__46__1 or G_KXJ64620__46__1 or G_KXJ63957__46__1 or G_KXJ67144__46__1) and (G_KXJ64001__46__1 or G_KXJ64619__46__1 or G_KXJ62775__46__1 or G_KXJ63956__46__1 or G_KXJ67145__46__1) and (G_KXJ64002__46__1 or G_KXJ64618__46__1 or G_KXJ63955__46__1) and (G_KXJ64003__46__1 or G_KXJ64617__46__1 or G_KXJ63954__46__1) and (G_KXJ64004__46__1 or G_KXJ64010__46__1).
- L-Threonine [cytoplasm] + H+ [periplasm] => H+ [cytoplasm] + L-Threonine [periplasm]. L-threonine efflux transport via proton antiport (periplasm), encoded by G_KXJ67114__46__1.
- Sodium [periplasm] + L-Threonine [periplasm] => L-Threonine [cytoplasm] + Sodium [cytoplasm]. L-threonine  via sodium symport (periplasm), encoded by G_KXJ66282__46__1.
- H+ [periplasm] + L-Threonine [periplasm] => L-Threonine [cytoplasm] + H+ [cytoplasm]. L-threonine reversible transport via proton symport (periplasm), encoded by G_KXJ63832__46__1.
- ATP [cytoplasm] + H2O [cytoplasm] + L-Arginine [periplasm] => H+ [cytoplasm] + L-Arginine [cytoplasm] + ADP [cytoplasm] + Phosphate [cytoplasm]. L-arginine transport via ABC system (periplasm) (EC 3.6.3.21), encoded by (G_KXJ63790__46__1 and G_KXJ67330__46__1 and G_KXJ67198__46__1) or (G_KXJ64633__46__1 and G_KXJ67330__46__1 and G_KXJ65465__46__1 and G_KXJ63790__46__1 and G_KXJ65469__46__1).
- L-Arginine [cytoplasm] + H+ [periplasm] => H+ [cytoplasm] + L-Arginine [periplasm]. L-arginine transport out via proton antiport (cytoplasm to periplasm), encoded by G_KXJ66994__46__1.
- Agmatine [cytoplasm] + L-Arginine [periplasm] <=> L-Arginine [cytoplasm] + Agmatine [periplasm]. Arginine/agmatine antiport (periplasm), encoded by G_KXJ64817__46__1.
- ATP [cytoplasm] + Choline [periplasm] + H2O [cytoplasm] => H+ [cytoplasm] + Choline [cytoplasm] + ADP [cytoplasm] + Phosphate [cytoplasm]. Choline transport via ABC system (periplasm), encoded by G_KXJ62769__46__1 and G_KXJ62768__46__1 and G_KXJ62767__46__1.
- H+ [periplasm] + Choline [cytoplasm] => H+ [cytoplasm] + Choline [periplasm]. Choline transport via proton antiport (periplasm), encoded by G_KXJ64950__46__1.
- H+ [periplasm] + Choline [periplasm] => H+ [cytoplasm] + Choline [cytoplasm]. Choline transport via proton symport (periplasm), encoded by G_KXJ65069__46__1.
- Formate [cytoplasm] => Formate [periplasm]. Formate transport via diffusion (cytoplasm to periplasm), no gene assigned.
- H+ [periplasm] + Formate [periplasm] => H+ [cytoplasm] + Formate [cytoplasm]. Formate transport via proton symport (uptake only, periplasm), encoded by G_KXJ67249__46__1.
- L-Carnitine [periplasm] + D-Carnitine [cytoplasm] => D-Carnitine [periplasm] + L-Carnitine [cytoplasm]. L-carnitine/D-carnitine antiporter (periplasm), encoded by G_KXJ65069__46__1.
- H+ [periplasm] + D-Carnitine [periplasm] <=> H+ [cytoplasm] + D-Carnitine [cytoplasm]. D-carnitine outward transport (H+ antiport), encoded by G_KXJ63665__46__1.
- Sodium [periplasm] + L-Serine [periplasm] => L-Serine [cytoplasm] + Sodium [cytoplasm]. L-serine via sodium symport (periplasm), no gene assigned.
- L-Serine [cytoplasm] => L-Serine [periplasm]. L-serine export via facilitated transport, encoded by G_KXJ66459__46__1.
- H+ [periplasm] + L-Serine [periplasm] => H+ [cytoplasm] + L-Serine [cytoplasm]. L-serine reversible transport via proton symport (periplasm), no gene assigned.
- ATP [cytoplasm] + H2O [cytoplasm] + Glycine betaine [periplasm] => H+ [cytoplasm] + Glycine betaine [cytoplasm] + ADP [cytoplasm] + Phosphate [cytoplasm]. Glycine betaine transport via ABC system (periplasm), encoded by G_KXJ62768__46__1.
- Glycine betaine [cytoplasm] + H+ [periplasm] => H+ [cytoplasm] + Glycine betaine [periplasm]. Glycine betaine transport via proton antiport (periplasm), encoded by G_KXJ62768__46__1.
- H+ [periplasm] + Glycine betaine [periplasm] => H+ [cytoplasm] + Glycine betaine [cytoplasm]. Glycine betaine transport via proton symport (periplasm), encoded by G_KXJ65069__46__1.
- ATP [cytoplasm] + H2O [cytoplasm] + L-Lysine [periplasm] => H+ [cytoplasm] + ADP [cytoplasm] + Phosphate [cytoplasm] + L-Lysine [cytoplasm]. L-lysine transport via ABC system (periplasm) (EC 3.6.3.21), encoded by G_KXJ64633__46__1 and G_KXJ67330__46__1 and G_KXJ67198__46__1.
- H+ [periplasm] + L-Lysine [cytoplasm] => H+ [cytoplasm] + L-Lysine [periplasm]. L-lysine transport out via proton antiport (cytoplasm to periplasm), encoded by G_KXJ66994__46__1 or G_KXJ66543__46__1 or G_KXJ65354__46__1 or G_KXJ67592__46__1 or G_KXJ62853__46__1 or G_KXJ67059__46__1.
- H+ [periplasm] + L-Lysine [periplasm] => H+ [cytoplasm] + L-Lysine [cytoplasm]. L-lysine transport in via proton symport (periplasm), encoded by G_KXJ64117__46__1.
- L-Cysteine [cytoplasm] => L-Cysteine [periplasm]. L-cysteine export via facilitated transport, encoded by G_KXJ66459__46__1 or G_KXJ66994__46__1 or G_KXJ66543__46__1 or G_KXJ65354__46__1 or G_KXJ67592__46__1 or G_KXJ62853__46__1 or G_KXJ67059__46__1.
- ATP [cytoplasm] + L-Cysteine [periplasm] + H2O [cytoplasm] => H+ [cytoplasm] + ADP [cytoplasm] + Phosphate [cytoplasm] + L-Cysteine [cytoplasm]. L-cysteine uptake via ABC system (periplasm) (EC 3.6.3.21), encoded by G_KXJ63124__46__1 and G_KXJ67198__46__1 and G_KXJ67330__46__1.
- H+ [periplasm] + Uracil [periplasm] => H+ [cytoplasm] + Uracil [cytoplasm]. Uracil transport in via proton symport (periplasm), encoded by G_KXJ63273__46__1 or G_KXJ63273__46__1.
- Uracil [cytoplasm] => Uracil [periplasm]. Uracil export via facillitated diffusion (periplasm), no gene assigned.
- Reduced glutathione [cytoplasm] + ATP [cytoplasm] + H2O [cytoplasm] => H+ [cytoplasm] + ADP [cytoplasm] + Phosphate [cytoplasm] + Reduced glutathione [periplasm]. Glutathione export via ABC system (cytoplasm to periplasm), encoded by G_KXJ67035__46__1 and G_KXJ67034__46__1.
- ATP [cytoplasm] + H2O [cytoplasm] + Reduced glutathione [periplasm] => H+ [cytoplasm] + Reduced glutathione [cytoplasm] + ADP [cytoplasm] + Phosphate [cytoplasm]. Reduced glutathione via ABC system (periplasm), encoded by G_KXJ65211__46__1 and G_KXJ65210__46__1 and (G_KXJ65208__46__1 or G_KXJ65208__46__1 or G_KXJ65208__46__1 or G_KXJ64405__46__1) and G_KXJ65209__46__1.
- H+ [periplasm] + Glycine [periplasm] => H+ [cytoplasm] + Glycine [cytoplasm]. Glycine transport in via proton symport (periplasm), encoded by G_KXJ65069__46__1 or G_KXJ62679__46__1.
- Glycine [cytoplasm] <=> Glycine [periplasm]. Glycine transport via facillitated diffusion, encoded by G_KXJ64662__46__1.
- L-Tryptophan [cytoplasm] => L-Tryptophan [periplasm]. L-tryptophan transport out (periplasm), encoded by G_KXJ67693__46__1.
- H+ [periplasm] + L-Tryptophan [periplasm] <=> H+ [cytoplasm] + L-Tryptophan [cytoplasm]. L-tryptophan reversible transport via proton symport (periplasm), encoded by G_KXJ62679__46__1.
- L-Tyrosine [cytoplasm] => L-Tyrosine [periplasm]. L-tyrosine transport out (periplasm), encoded by G_KXJ67693__46__1.
- L-Tyrosine [periplasm] + H+ [periplasm] <=> H+ [cytoplasm] + L-Tyrosine [cytoplasm]. L-tyrosine reversible transport via proton symport (periplasm), encoded by G_KXJ62679__46__1.
- L-Phenylalanine [cytoplasm] => L-Phenylalanine [periplasm]. L-phenylalanine transport out (periplasm), encoded by G_KXJ67693__46__1.
- H+ [periplasm] + L-Phenylalanine [periplasm] <=> H+ [cytoplasm] + L-Phenylalanine [cytoplasm]. L-phenylalanine reversible transport via proton symport (periplasm), encoded by G_KXJ62679__46__1.

Subsystem: Transport, Inner Membrane